378_genome (pavan-kumar-s/community_modelling): 4-aminobutanoate degradation III
Organism: an organism or community that the file does not name
4 reactions and 1 gene.

1. Succinate-semialdehyde:NAD+ oxidoreductase (rxn00508_c0), EC 1.2.1.24
   H2O + NAD + 4-Oxobutanoate -> 2 H+ + NADH + Succinate  (cytosol)
   Genes: NODE_1_2214912_2216345

2. Succinate-semialdehyde:NADP+ oxidoreductase (rxn00509_c0), EC 1.2.1.79
   H2O + NADP + 4-Oxobutanoate -> 2 H+ + NADPH + Succinate  (cytosol)
   Genes: NODE_1_2214912_2216345

3. 4-hydroxybutanoate:NADP+ oxidoreductase (rxn38971_c0), EC 1.2.1.16
   H+ + NADPH + 4-Oxobutanoate -> NADP + 4-Hydroxybutanoate  (cytosol)
   Genes: NODE_1_2214912_2216345

4. 4-Hydroxybutanoate:NAD+ oxidoreductase (rxn38972_c0), EC 1.2.1.16
   H+ + NADH + 4-Oxobutanoate <-> NAD + 4-Hydroxybutanoate  (cytosol)
   Genes: NODE_1_2214912_2216345